One subsystem of Lactobacillus paralimentarius strain KACC 12383 (Tjmoutinho/Lactobacillus), a genome-scale metabolic model of Companilactobacillus paralimentarius: 7 reactions and 5 genes.
The model file names no subsystems; reactions are grouped by the subsystem or pathway that their identifiers have in BiGG, VMH, KEGG or MetaCyc, so a group may be only a fragment of its pathway.

1. rxn04723, EC 1.2.1.-
   H2O + NAD + 3-Methylsalicylaldehyde <-> NADH + 2 H+ + 3-Methylsalicylate  (cytosol)
   Genes: 83526_._5_._peg_._2409

2. (2-naphthyl)methanol:NAD+ oxidoreductase, EC 1.1.1.1
   NAD + (2-Naphthyl)methanol <-> NADH + H+ + 2-Naphthaldehyde  (cytosol)
   Genes: 83526_._5_._peg_._1555 or 83526_._5_._peg_._2271 or 83526_._5_._peg_._2347 or 83526_._5_._peg_._76

3. rxn04737, EC 1.2.1.-
   H2O + NAD + 2-Naphthaldehyde <-> NADH + 2 H+ + 2-Naphthoic acid  (cytosol)
   Genes: 83526_._5_._peg_._2409

4. salicylaldehyde:NAD+ oxidoreductase, EC 1.2.1.-, 1.2.1.65
   H2O + NAD + Salicylaldehyde <-> NADH + 2 H+ + SALC  (cytosol)
   Genes: 83526_._5_._peg_._2409

5. 1-hydroxymethylnaphthalene:NAD+ oxidoreductase, EC 1.1.1.1
   NAD + 1-Naphthalenemethanol <-> NADH + H+ + 1-Naphthaldehyde  (cytosol)
   Genes: 83526_._5_._peg_._1555 or 83526_._5_._peg_._2271 or 83526_._5_._peg_._2347 or 83526_._5_._peg_._76

6. rxn04727, EC 1.2.1.-
   H2O + NAD + 1-Naphthaldehyde <-> NADH + 2 H+ + 1-Naphthoic acid  (cytosol)
   Genes: 83526_._5_._peg_._2409

7. rxn04744, EC 1.2.1.-
   H2O + NAD + 4-Hydroxymethylsalicylaldehyde <-> NADH + 2 H+ + 4-Hydroxymethylsalicylate  (cytosol)
   Genes: 83526_._5_._peg_._2409

Genes: 83526_._5_._peg_._2409, 83526_._5_._peg_._1555, 83526_._5_._peg_._2271, 83526_._5_._peg_._2347, 83526_._5_._peg_._76

Subsystem: Naphthalene degradation